Pentose phosphate pathway in an organism or community that the file does not name
Subsystem of lane122s000539_shovill (franciscozorrilla/soil_auxo), a genome-scale metabolic model of an organism or community that the file does not name. It holds 11 reactions and 13 genes.
The model file names no subsystems; reactions are grouped by the subsystem or pathway that their identifiers have in BiGG, VMH, KEGG or MetaCyc, so a group may be only a fragment of its pathway.

1. 2-dehydro-3-deoxy-phosphogluconate aldolase, EC 4.1.2.14, 4.1.2.55
   2-Dehydro-3-deoxy-D-gluconate 6-phosphate -> Glyceraldehyde 3-phosphate + Pyruvate  (cytosol)
   Genes: contig00005_187

2. Transaldolase, EC 2.2.1.2
   Glyceraldehyde 3-phosphate + Sedoheptulose 7-phosphate <-> D-Erythrose 4-phosphate + D-Fructose 6-phosphate  (cytosol)
   Genes: contig00002_84

3. Sedoheptulose 1,7-bisphosphate D-glyceraldehyde-3-phosphate-lyase, EC 4.1.2.13
   Sedoheptulose 1,7-bisphosphate <-> Dihydroxyacetone phosphate + D-Erythrose 4-phosphate  (cytosol)
   Genes: contig00007_31

4. Transketolase, EC 2.2.1.1
   D-Erythrose 4-phosphate + D-Xylulose 5-phosphate <-> D-Fructose 6-phosphate + Glyceraldehyde 3-phosphate  (cytosol)
   Genes: contig00004_48 or contig00007_37 or (contig00007_37 and contig00007_38)

5. Transketolase, EC 2.2.1.1
   Alpha-D-Ribose 5-phosphate + D-Xylulose 5-phosphate <-> Glyceraldehyde 3-phosphate + Sedoheptulose 7-phosphate  (cytosol)
   Genes: contig00004_48 or contig00007_37 or (contig00007_37 and contig00007_38)

6. Glucose 6-phosphate dehydrogenase, EC 1.1.1.363, 1.1.1.49
   D-Glucose 6-phosphate + NADP+ <-> 6-phospho-D-glucono-1,5-lactone + H+ + NADPH  (cytosol)
   Genes: contig00008_113

7. 6-phosphogluconolactonase, EC 3.1.1.31
   6-phospho-D-glucono-1,5-lactone + H2O -> 6-Phospho-D-gluconate + H+  (cytosol)
   Genes: contig00005_148

8. Phosphogluconate dehydrogenase, EC 1.1.1.351, 1.1.1.44
   6-Phospho-D-gluconate + NADP+ -> CO2 + NADPH + D-Ribulose 5-phosphate  (cytosol)
   Genes: contig00008_110 or contig00049_1

9. Ribulose 5-phosphate 3-epimerase, EC 5.1.3.1
   D-Ribulose 5-phosphate <-> D-Xylulose 5-phosphate  (cytosol)
   Genes: contig00003_218

10. Ribose-5-phosphate isomerase, EC 5.3.1.6
   Alpha-D-Ribose 5-phosphate <-> D-Ribulose 5-phosphate  (cytosol)
   Genes: contig00002_97

11. Glucose 6 phosphate isomerase, EC 5.1.3.15, 5.3.1.9
   D-Glucose 6-phosphate <-> Beta D glucose 6 phosphate  (cytosol)
   Genes: contig00002_388